One subsystem of ST31246_grampos_2022gapclosed (jeremymchacon/comets_protocols), a genome-scale metabolic model of an organism or community that the file does not name: 20 reactions and 30 genes.
The model file names no subsystems; reactions are grouped by the subsystem or pathway that their identifiers have in BiGG, VMH, KEGG or MetaCyc, so a group may be only a fragment of its pathway.

- D-Erythrose 4-phosphate + H2O + Phosphoenolpyruvate => 2-Dehydro-3-deoxy-D-arabino-heptonate 7-phosphate + Phosphate in the cytosol. 3-deoxy-D-arabino-heptulosonate 7-phosphate synthetase (EC 2.5.1.54), encoded by ST2698414371.
- 2-Dehydro-3-deoxy-D-arabino-heptonate 7-phosphate => 3-Dehydroquinate + Phosphate in the cytosol. 3-dehydroquinate synthase (EC 4.2.3.4), encoded by ST2698415100.
- 3-Dehydroquinate => 3-Dehydroshikimate + H2O in the cytosol. 3-dehydroquinate dehydratase, irreversible (EC 4.2.1.10), encoded by ST2698414559.
- 3-Dehydroshikimate + H+ + Nicotinamide adenine dinucleotide phosphate - reduced <=> Nicotinamide adenine dinucleotide phosphate + Shikimate in the cytosol. Shikimate dehydrogenase (EC 1.1.1.282), encoded by G_ST2698409275 or ST2698415097.
- ATP + Shikimate => ADP + H+ + Shikimate 5-phosphate in the cytosol. Shikimate kinase (EC 2.7.1.71), encoded by ST2698409150.
- Phosphoenolpyruvate + Shikimate 5-phosphate <=> 5-O-(1-Carboxyvinyl)-3-phosphoshikimate + Phosphate in the cytosol. 3-phosphoshikimate 1-carboxyvinyltransferase (EC 2.5.1.19), encoded by G_ST2698410777 or ST2698413436 or ST2698414786.
- 5-O-(1-Carboxyvinyl)-3-phosphoshikimate => Chorismate + Phosphate in the cytosol. Chorismate synthase (EC 4.2.3.5), encoded by ST2698415098.
- Chorismate + L-Glutamine => Anthranilate + L-Glutamate + H+ + Pyruvate in the cytosol. Anthranilate synthase (EC 4.1.3.27), encoded by G_ST2698414370 or ST2698414449 or ST2698414971.
- Anthranilate + 5-Phospho-alpha-D-ribose 1-diphosphate => Diphosphate + N-(5-Phospho-D-ribosyl)anthranilate in the cytosol. Anthranilate phosphoribosyltransferase (EC 2.4.2.18), encoded by ST2698414333.
- N-(5-Phospho-D-ribosyl)anthranilate => 1-(2-Carboxyphenylamino)-1-deoxy-D-ribulose 5-phosphate in the cytosol. Phosphoribosylanthranilate isomerase (irreversible) (EC 5.3.1.24), encoded by ST2698414441.
- 1-(2-Carboxyphenylamino)-1-deoxy-D-ribulose 5-phosphate + H+ => C'-(3-Indolyl)-glycerol 3-phosphate + CO2 + H2O in the cytosol. Indole-3-glycerol-phosphate synthase (EC 4.1.1.48), encoded by ST2698414453.
- C'-(3-Indolyl)-glycerol 3-phosphate + L-Serine => Glyceraldehyde 3-phosphate + H2O + L-Tryptophan in the cytosol. Tryptophan synthase (indoleglycerol phosphate) (EC 4.2.1.20), encoded by G_ST2698414454 and ST2698414455.
- C'-(3-Indolyl)-glycerol 3-phosphate => Glyceraldehyde 3-phosphate + Indole in the cytosol. Tryptophan synthase (indoleglycerol phosphate) (EC 4.2.1.20), encoded by G_ST2698414454 and ST2698414455.
- Indole + L-Serine => H2O + L-Tryptophan in the cytosol. Tryptophan synthase (indole) (EC 4.2.1.20), encoded by G_ST2698414454 and ST2698414455.
- 2-Oxoglutarate + L-Phenylalanine <=> L-Glutamate + Phenylpyruvate in the cytosol. Phenylalanine transaminase (EC 2.6.1.9), encoded by G_ST2698408141 or ST2698409530 or ST2698410867 or ST2698411381 or ST2698414996 or ST2698415172.
- 2-Oxoglutarate + L-Tyrosine <=> 3-(4-Hydroxyphenyl)pyruvate + L-Glutamate in the cytosol. Tyrosine transaminase (EC 2.6.1.1, 2.6.1.5, 2.6.1.57), encoded by G_ST2698408141 or ST2698409530 or ST2698410867 or ST2698411381 or ST2698415172.
- Chorismate => Prephenate in the cytosol. Chorismate mutase (EC 5.4.99.5), encoded by G_ST2698409154 or ST2698414485 or ST2698414785.
- Nicotinamide adenine dinucleotide + Prephenate => 3-(4-Hydroxyphenyl)pyruvate + CO2 + Nicotinamide adenine dinucleotide - reduced in the cytosol. Prephenate dehydrogenase (EC 1.3.1.12), encoded by G_ST2698414485 or ST2698414786.
- H+ + Prephenate => CO2 + H2O + Phenylpyruvate in the cytosol. Prephenate dehydratase (EC 4.2.1.91), encoded by ST2698412343.
- H+ + Indolepyruvate <=> CO2 + Indole 3 acetaldehyde in the cytosol. Indole 3 pyruvate decarboxylase (EC 4.1.1.74), encoded by ST2698415280.

Subsystem: Tyrosine, Tryptophan, and Phenylalanine Metabolism